GCA_010120595.1 (dienerlab/2026_strain_course): 3-hydroxypropanoate cycle
Organism: an organism or community that the file does not name
3 reactions and 3 genes.

- Acetyl-CoA + carboxybiotin -> Malonyl-CoA + BIOT in the cytosol. Acetyl-CoA carbon-dioxide ligase (EC 2.1.3.15), encoded by CP038020_1_855 and CP038020_1_856.
- ATP + H2CO3 + Holo-[carboxylase] -> Phosphate + H+ + ADP + Carboxybiotin-carboxyl-carrier protein in the cytosol. biotin-carboxyl-carrier-protein:carbon-dioxide ligase (ADP-forming) (EC 6.3.4.14), encoded by CP038020_1_854.
- Acetyl-CoA + Carboxybiotin-carboxyl-carrier protein -> Malonyl-CoA + Holo-[carboxylase] in the cytosol. Acetyl-CoA:carbon-dioxide ligase (ADP-forming) (EC 2.1.3.15), encoded by CP038020_1_855 and CP038020_1_856.

Genes: CP038020_1_855, CP038020_1_856, CP038020_1_854